6-hydroxymethyl-dihydropterin diphosphate biosynthesis I in Ectocarpus
Subsystem of phaeogem Ectocarpus sp2 MALE, a genome-scale metabolic model of Ectocarpus. It holds 4 reactions and 5 genes.

reaction | equation | compartment | EC | gene rule | PMID
GTP 7,8-8,9-dihydrolase | GTP + H2O => H+ + formate + 7,8-dihydroneopterin 3'-triphosphate | cytosol | - | Ecto_sp2_M_contig385_9669_1 and Ecto_sp2_M_contig385_9670_1 | -
dihydroneopterin triphosphate pyrophosphohydrolase | 7,8-dihydroneopterin 3'-triphosphate + H2O => diphosphate + H+ + 7,8-dihydroneopterin 3'-phosphate | cytosol | - | (Ecto_sp2_M_contig13368_2407_1 and Ecto_sp2_M_contig8193_15175_1) or (Ecto_sp2_M_contig13368_2407_1) or (Ecto_sp2_M_contig8193_15175_1) | -
2-Amino-4-hydroxy-6-(D-erythro-1,2,3-trihydroxypropyl)-7,8- | D-erythro-7,8-dihydroneopterin => glycolaldehyde + 6-(hydroxymethyl)-7,8-dihydropterin | cytosol | - | Ecto_sp2_M_contig130_2197_1 | -
ATP:2-amino-4-hydroxy-6-hydroxymethyl-7,8-dihydropteridine | 6-(hydroxymethyl)-7,8-dihydropterin + ATP => H+ + (7,8-dihydropterin-6-yl)methyl diphosphate + AMP | cytosol | - | Ecto_sp2_M_contig130_2197_1 | -

Genes: Ecto_sp2_M_contig385_9669_1, Ecto_sp2_M_contig385_9670_1, Ecto_sp2_M_contig130_2197_1, Ecto_sp2_M_contig13368_2407_1, Ecto_sp2_M_contig8193_15175_1